Fusarium_graminearum_carvefungi_after_stoichiometry_correction (JorgeAEP/JorgeEspejel_MasterThesis): Pyruvate metabolism
Organism: Fusarium graminearum
9 reactions and 7 genes.
The model file names no subsystems; reactions are grouped by the subsystem or pathway that their identifiers have in BiGG, VMH, KEGG or MetaCyc, so a group may be only a fragment of its pathway.

- H+ + NADH(2-) + pyruvate -> (R)-lactate + NAD(1-) in the peroxisome. (R)-Lactate:NAD+ oxidoreductase (1.1.1.28), encoded by XP_011328009.1.
- (S)-malate + NAD(1-) -> carbon dioxide + NADH(2-) + pyruvate in the cytosol. (S)-malate:NAD+ oxidoreductase (decarboxylating) (1.1.1.38|1.1.1.39), encoded by FGSG_00805.
- ATP(4-) + water + pyruvate -> AMP(2-) + 2 H+ + phosphonatoenolpyruvate + hydrogenphosphate in the cytosol. ATP:pyruvate.water phosphotransferase (2.7.9.2), encoded by XP_011319422.1.
- CDP(3-) + H+ + phosphonatoenolpyruvate -> CTP(4-) + pyruvate in the cytosol. NTP:pyruvate O2-phosphotransferase (2.7.1.40), encoded by XP_011327304.1.
- (S)-malate + NADP(3-) -> carbon dioxide + NADPH(4-) + pyruvate in the cytosol. (S)-Malate:NADP+ oxidoreductase(oxaloacetate-decarboxylating) (1.1.1.40) (EC 1.1.1.38), encoded by FGSG_00805.
- (S)-lactate + dioxygen -> acetate + carbon dioxide + water in the cytosol. (S)-lactate:oxygen 2-oxidoreductase (decarboxylating) (1.13.12.4), encoded by FGSG_01126.
- acetyl-CoA(4-) + glyoxylate + water -> coenzyme A(4-) + H+ + (S)-malate in the peroxisome. acetyl-CoA:glyoxylate C-acetyltransferase (thioester-hydrolysing. carboxymethyl-forming);L-Malate glyoxylate-lyase (CoA-acetylating) (2.3.3.9), encoded by XP_011320034.1.
- acetyl phosphate(2-) + water -> acetate + H+ + hydrogenphosphate in the cytosol. Acetyl phosphate phosphohydrolase (3.6.1.7), encoded by FGSG_00447.
- H+ + oxaloacetate(2-) -> carbon dioxide + pyruvate in the cytosol. oxaloacetate carboxy-lyase (pyruvate-forming) (EC 4.1.3.17, 4.1.1.3, 1.1.1.38, 1.1.1.40, 4.1.1.112), encoded by FGSG_00805.

Genes: XP_011328009.1, FGSG_00805, FGSG_01126, XP_011320034.1, XP_011327304.1, XP_011319422.1, FGSG_00447